Pathway: Metabolic pathways - Bacteroides helcogenes (part 4 of 6)
KEGG pathway bhl01100
Organism: Bacteroides helcogenes (Prokaryotes > Bacteria > Bacteroidota > Bacteroides)
Projected from a reference pathway through KEGG orthologs, so not all of it need apply to this organism.

## Adenine ribonucleotide degradation, AMP => Urate (module M00958, partly present)
(5) Inosine <=> Hypoxanthine. Inosine + Orthophosphate <=> Hypoxanthine + alpha-D-Ribose 1-phosphate (R01863, EC 2.4.2.1). Catalysed by purine-nucleoside phosphorylase: Bache_3176; purine-nucleoside/S-methyl-5'-thioadenosine phosphorylase / adenosine deaminase: Bache_1422.
(6) Hypoxanthine <=> Xanthine. Reaction R01768 or R01769. No gene is listed for this step.
(7) Xanthine <=> Urate. Reaction R02103 or R02107. No gene is listed for this step.

## CMP-Pse5Ac7Ac biosynthesis, UDP-GlcNAc => CMP-Pse5Ac7Ac (module M01007, partly present)
(1) UDP-N-acetyl-alpha-D-glucosamine <=> UDP-2-acetamido-2,6-dideoxy-beta-L-arabino-hexos-4-ulose. Reaction R09697 (Bache_1938, Bache_2242), as in step 1 of module M00923.
(2) UDP-2-acetamido-2,6-dideoxy-beta-L-arabino-hexos-4-ulose <=> UDP-4-amino-4,6-dideoxy-N-acetyl-beta-L-altrosamine. Reaction R09825. No gene is listed for this step.
(3) UDP-4-amino-4,6-dideoxy-N-acetyl-beta-L-altrosamine <=> UDP-2,4-bis(acetamido)-2,4,6-trideoxy-beta-L-altropyranose. Reaction R09842. No gene is listed for this step.
(4) UDP-2,4-bis(acetamido)-2,4,6-trideoxy-beta-L-altropyranose <=> 2,4-Bis(acetamido)-2,4,6-trideoxy-beta-L-altropyranose. UDP-2,4-bis(acetamido)-2,4,6-trideoxy-beta-L-altropyranose + H2O <=> 2,4-Bis(acetamido)-2,4,6-trideoxy-beta-L-altropyranose + UDP (R09834, EC 3.6.1.57). Catalysed by UDP-2,4-diacetamido-2,4,6-trideoxy-beta-L-altropyranose hydrolase: Bache_1943.
(5) 2,4-Bis(acetamido)-2,4,6-trideoxy-beta-L-altropyranose <=> Pseudaminic acid. 2,4-Bis(acetamido)-2,4,6-trideoxy-beta-L-altropyranose + Phosphoenolpyruvate + H2O <=> Pseudaminic acid + Orthophosphate (R09841, EC 2.5.1.97). Catalysed by pseudaminic acid synthase: Bache_1948.
(6) Pseudaminic acid <=> CMP-pseudaminic acid. Pseudaminic acid + CTP <=> CMP-pseudaminic acid + Diphosphate (R09843, EC 2.7.7.81). Catalysed by pseudaminic acid cytidylyltransferase: Bache_1940.

## Phenylalanine biosynthesis, chorismate => phenylpyruvate => phenylalanine (module M00024, partly present)
(1) Chorismate <=> Prephenate (R01715, EC 5.4.99.5). Catalysed by chorismate mutase: Bache_0075.
(2) Prephenate <=> Phenylpyruvate. Prephenate <=> Phenylpyruvate + H2O + CO2 (R01373, EC 4.2.1.51). Catalysed by prephenate dehydratase: Bache_0073.
(3) Phenylpyruvate <=> L-Phenylalanine. L-Phenylalanine + 2-Oxoglutarate <=> Phenylpyruvate + L-Glutamate (R00694, EC 2.6.1.1, 2.6.1.9). Catalysed by aspartate aminotransferase: Bache_0214, Bache_2087; histidinol-phosphate aminotransferase: Bache_2986.

## C10-C20 isoprenoid biosynthesis, bacteria (module M00364, partly present)
(1) Dimethylallyl diphosphate + Isopentenyl diphosphate <=> Geranyl diphosphate. Dimethylallyl diphosphate + Isopentenyl diphosphate <=> Diphosphate + Geranyl diphosphate (R01658, EC 2.5.1.1). Catalysed by geranylgeranyl diphosphate synthase, type II: Bache_3308.
(2) Geranyl diphosphate + Isopentenyl diphosphate <=> trans,trans-Farnesyl diphosphate. Geranyl diphosphate + Isopentenyl diphosphate <=> Diphosphate + trans,trans-Farnesyl diphosphate (R02003, EC 2.5.1.10). Catalysed by geranylgeranyl diphosphate synthase, type II: Bache_3308.
(3) trans,trans-Farnesyl diphosphate + Isopentenyl diphosphate <=> Geranylgeranyl diphosphate. trans,trans-Farnesyl diphosphate + Isopentenyl diphosphate <=> Diphosphate + Geranylgeranyl diphosphate (R02061, EC 2.5.1.29). Catalysed by geranylgeranyl diphosphate synthase, type II: Bache_3308.

## Adenine ribonucleotide biosynthesis, IMP => ADP,ATP (module M00049, partly present)
(1) IMP <=> N6-(1,2-Dicarboxyethyl)-AMP. GTP + IMP + L-Aspartate <=> GDP + Orthophosphate + N6-(1,2-Dicarboxyethyl)-AMP (R01135, EC 6.3.4.4). Catalysed by adenylosuccinate synthase: Bache_3159.
(2) N6-(1,2-Dicarboxyethyl)-AMP <=> AMP. N6-(1,2-Dicarboxyethyl)-AMP <=> Fumarate + AMP (R01083, EC 4.3.2.2). Catalysed by adenylosuccinate lyase: Bache_0152.
(3) AMP <=> ADP. ATP + AMP <=> 2 ADP (R00127, EC 2.7.4.3). Catalysed by adenylate kinase: Bache_1424.
(4) ADP <=> ATP. Reaction R00331. No gene is listed for this step.

## Pyrimidine ribonucleotide biosynthesis, UMP => UDP/UTP,CDP/CTP (module M00052, partly present)
(1) UMP <=> UDP. ATP + UMP <=> ADP + UDP (R00158, EC 2.7.4.22). Catalysed by uridylate kinase: Bache_1199.
(2) UDP <=> UTP. Reaction R00156. No gene is listed for this step.
(3) UTP <=> CTP. ATP + UTP + Ammonia <=> ADP + Orthophosphate + CTP (R00571, EC 6.3.4.2). Catalysed by CTP synthase: Bache_2503. Alternatively: ATP + UTP + L-Glutamine + H2O <=> ADP + Orthophosphate + CTP + L-Glutamate (R00573, EC 6.3.4.2). Catalysed by CTP synthase: Bache_2503.
(4) CTP <=> CDP. Reaction R00570. No gene is listed for this step.

## Propanoyl-CoA metabolism, propanoyl-CoA => succinyl-CoA (module M00741, partly present)
(1) Propanoyl-CoA <=> (S)-Methylmalonyl-CoA. ATP + Propanoyl-CoA + HCO3- <=> ADP + Orthophosphate + (S)-Methylmalonyl-CoA (R01859, EC 6.4.1.3). Catalysed by propionyl-CoA carboxylase beta subunit: Bache_2229.
(2) (S)-Methylmalonyl-CoA <=> (R)-Methylmalonyl-CoA. (R)-Methylmalonyl-CoA <=> (S)-Methylmalonyl-CoA (R02765, EC 5.1.99.1). Catalysed by methylmalonyl-CoA/ethylmalonyl-CoA epimerase: Bache_1686.
(3) (R)-Methylmalonyl-CoA <=> Succinyl-CoA (R00833, EC 5.4.99.2). Catalysed by methylmalonyl-CoA mutase: Bache_3333, Bache_3334.

## Galactose degradation, Leloir pathway, galactose => alpha-D-glucose-1P (module M00632, partly present)
(1) D-Galactose <=> alpha-D-Galactose (R10619, EC 5.1.3.3). Catalysed by aldose 1-epimerase: Bache_0648, Bache_1611, Bache_2863.
(2) alpha-D-Galactose <=> alpha-D-Galactose 1-phosphate. ATP + alpha-D-Galactose <=> ADP + alpha-D-Galactose 1-phosphate (R01092, EC 2.7.1.6). Catalysed by galactokinase: Bache_2865.
(3) alpha-D-Galactose 1-phosphate + UDP-glucose <=> UDP-alpha-D-galactose + D-Glucose 1-phosphate. Reaction R00955. No gene is listed for this step.
(4) UDP-alpha-D-galactose <=> UDP-glucose. UDP-glucose <=> UDP-alpha-D-galactose (R00291, EC 5.1.3.2). Catalysed by UDP-glucose 4-epimerase: Bache_2494.

## Cysteine biosynthesis, methionine => cysteine (module M00609, partly present)
(1) L-Methionine <=> S-Adenosyl-L-methionine. Orthophosphate + Diphosphate + S-Adenosyl-L-methionine <=> ATP + L-Methionine + H2O (R00177, EC 2.5.1.6). Catalysed by S-adenosylmethionine synthetase: Bache_0756.
(2) S-Adenosyl-L-methionine <=> S-Adenosyl-L-homocysteine. Reaction R10404. No gene is listed for this step.
(3) S-Adenosyl-L-homocysteine <=> S-Ribosyl-L-homocysteine. S-Adenosyl-L-homocysteine + H2O <=> S-Ribosyl-L-homocysteine + Adenine (R00194, EC 3.2.2.9). Catalysed by adenosylhomocysteine nucleosidase: Bache_0901, Bache_1574.
(4) S-Ribosyl-L-homocysteine <=> L-Homocysteine. S-Ribosyl-L-homocysteine <=> (S)-4,5-Dihydroxypentane-2,3-dione + L-Homocysteine (R01291, EC 4.4.1.21). Catalysed by S-ribosylhomocysteine lyase: Bache_0902.
(5) L-Homocysteine <=> L-Cystathionine. Reaction R10305. No gene is listed for this step.
(6) L-Cystathionine <=> L-Cysteine. Reaction R01001. No gene is listed for this step.

## Pyrimidine deoxyribonucleotide biosynthesis, UDP => dTTP (module M00938, partly present)
(1) UDP <=> dUDP. Reaction R02018 (Bache_0003, Bache_2351, Bache_2352), as in step 7 of module M00053.
(2) dUDP <=> dUTP. Reaction R02331. No gene is listed for this step.
(3) dUTP <=> dUMP. dUTP + H2O <=> dUMP + Diphosphate (R02100, EC 3.6.1.23). Catalysed by dUTP diphosphatase: Bache_0463.
(4) dUMP <=> dTMP. dUMP + 5,10-Methylenetetrahydrofolate <=> Dihydrofolate + dTMP (R02101, EC 2.1.1.45). Catalysed by thymidylate synthase: Bache_3297.
(5) dTMP <=> dTDP. Reaction R02094. No gene is listed for this step.
(6) dTDP <=> dTTP. Reaction R02093. No gene is listed for this step.

## Guanine ribonucleotide degradation, GMP => Urate (module M00959, partly present)
(1) GMP <=> Guanosine. GMP + H2O <=> Guanosine + Orthophosphate (R01227, EC 3.1.3.5). Catalysed by 5'-nucleotidase: Bache_0246; 5'/3'-nucleotidase: 5'-nucleotidase.
(2) Guanosine <=> Guanine. Guanosine + Orthophosphate <=> Guanine + alpha-D-Ribose 1-phosphate (R02147, EC 2.4.2.1). Catalysed by purine-nucleoside phosphorylase: Bache_3176; purine-nucleoside/S-methyl-5'-thioadenosine phosphorylase / adenosine deaminase: Bache_1422.
(3) Guanine <=> Xanthine. Guanine + H2O <=> Xanthine + Ammonia (R01676, EC 3.5.4.3). Catalysed by guanine deaminase: Bache_1603.
(4) Xanthine <=> Urate. Reaction R02103 or R02107. No gene is listed for this step.

## Thiamine salvage pathway, HMP/HET => TMP (module M00899, partly present)
(1) 5-(2-Hydroxyethyl)-4-methylthiazole <=> 4-Methyl-5-(2-phosphooxyethyl)thiazole. Reaction R04448. No gene is listed for this step.
(2) New starting compound: 4-Amino-5-hydroxymethyl-2-methylpyrimidine <=> 4-Amino-2-methyl-5-(phosphooxymethyl)pyrimidine. ATP + 4-Amino-5-hydroxymethyl-2-methylpyrimidine <=> ADP + 4-Amino-2-methyl-5-(phosphooxymethyl)pyrimidine (R03471, EC 2.7.1.49). Catalysed by hydroxymethylpyrimidine/phosphomethylpyrimidine kinase: Bache_2367.
(3) 4-Amino-2-methyl-5-(phosphooxymethyl)pyrimidine <=> 4-Amino-5-hydroxymethyl-2-methylpyrimidine diphosphate. Reaction R04509 (Bache_2367), as in step 7 of module M00127.
(4) 4-Amino-5-hydroxymethyl-2-methylpyrimidine diphosphate + 4-Methyl-5-(2-phosphooxyethyl)thiazole <=> Thiamin monophosphate. 4-Amino-5-hydroxymethyl-2-methylpyrimidine diphosphate + 4-Methyl-5-(2-phosphooxyethyl)thiazole <=> Diphosphate + Thiamin monophosphate (R03223, EC 2.5.1.3). Catalysed by thiamine-phosphate pyrophosphorylase: Bache_2361, Bache_2366, Bache_2548.

## CDP-Abe biosynthesis, Glc-1P => CDP-Abe (module M01030, partly present)
(1) D-Glucose 1-phosphate <=> CDP-glucose. CTP + D-Glucose 1-phosphate <=> Diphosphate + CDP-glucose (R00956, EC 2.7.7.33). Catalysed by glucose-1-phosphate cytidylyltransferase: Bache_1965.
(2) CDP-glucose <=> CDP-4-dehydro-6-deoxy-D-glucose. CDP-glucose <=> CDP-4-dehydro-6-deoxy-D-glucose + H2O (R02426, EC 4.2.1.45). Catalysed by CDP-glucose 4,6-dehydratase: Bache_1966.
(3) CDP-4-dehydro-6-deoxy-D-glucose <=> CDP-4-dehydro-3,6-dideoxy-D-glucose. Reaction R03391 or R03392. No gene is listed for this step.
(4) CDP-4-dehydro-3,6-dideoxy-D-glucose <=> CDP-abequose. Reaction R08711. No gene is listed for this step.

## UDP-GalNAcA biosynthesis, UDP-GlcNAc => UDP-GalNAcA (module M01036, partly present)
(1) UDP-N-acetyl-alpha-D-glucosamine <=> UDP-N-acetyl-2-amino-2-deoxy-D-glucuronate. UDP-N-acetyl-alpha-D-glucosamine + 2 NAD+ + H2O <=> UDP-N-acetyl-2-amino-2-deoxy-D-glucuronate + 2 NADH + 2 H+ (R00421, EC 1.1.1.136). Catalysed by UDP-N-acetyl-D-glucosamine/UDP-N-acetyl-D-galactosamine dehydrogenase: Bache_2159.
(2) UDP-N-acetyl-2-amino-2-deoxy-D-glucuronate <=> UDP-N-acetyl-D-galactosaminuronic acid. Reaction R08706. No gene is listed for this step.
(3) From the substrate of step 1: UDP-N-acetyl-alpha-D-glucosamine <=> UDP-N-acetyl-D-galactosamine. Reaction R00418. No gene is listed for this step.
(4) UDP-N-acetyl-D-galactosamine <=> UDP-N-acetyl-D-galactosaminuronic acid. UDP-N-acetyl-D-galactosamine + 2 NAD+ + H2O <=> UDP-N-acetyl-D-galactosaminuronic acid + 2 NADH + 2 H+ (R06894, EC 1.1.1.-). Catalysed by UDP-N-acetyl-D-glucosamine/UDP-N-acetyl-D-galactosamine dehydrogenase: Bache_2159.

## Further reactions
Pyruvate <=> Oxaloacetate. ATP + Pyruvate + HCO3- <=> ADP + Orthophosphate + Oxaloacetate (R00344, EC 6.4.1.1). Catalysed by pyruvate carboxylase subunit B: Bache_2629, Bache_3078.
(2S)-Ethylmalonyl-CoA <=> (2R)-Ethylmalonyl-CoA (R09979, EC 5.1.99.1). Catalysed by methylmalonyl-CoA/ethylmalonyl-CoA epimerase: Bache_1686.
2-Oxoglutarate <=> L-Glutamate. L-Glutamate + NADP+ + H2O <=> 2-Oxoglutarate + Ammonia + NADPH + H+ (R00248, EC 1.4.1.13, 1.4.1.4). Catalysed by glutamate dehydrogenase (NADP+): Bache_3199, Bache_3233; glutamate synthase (NADPH) large chain: Bache_2098; glutamate synthase (NADPH) small chain: Bache_1461, Bache_2097.
D-Erythrose 4-phosphate + Glycerone phosphate <=> Sedoheptulose 1,7-bisphosphate. Sedoheptulose 1,7-bisphosphate <=> Glycerone phosphate + D-Erythrose 4-phosphate (R01829, EC 4.1.2.13). Catalysed by fructose-bisphosphate aldolase, class II: Bache_1679.
5'-Methylthioadenosine <=> 5-Methylthio-D-ribose. 5'-Methylthioadenosine + H2O <=> Adenine + 5-Methylthio-D-ribose (R01401, EC 3.2.2.9). Catalysed by adenosylhomocysteine nucleosidase: Bache_0901, Bache_1574.
5'-Methylthioadenosine <=> S-Methyl-5-thio-D-ribose 1-phosphate. 5'-Methylthioadenosine + Orthophosphate <=> Adenine + S-Methyl-5-thio-D-ribose 1-phosphate (R01402, EC 2.4.2.28). Catalysed by purine-nucleoside/S-methyl-5'-thioadenosine phosphorylase / adenosine deaminase: Bache_1422.
Sirohydrochlorin <=> Cobalt-sirohydrochlorin. Sirohydrochlorin + Cobalt ion <=> Cobalt-sirohydrochlorin + 2 H+ (R05807, EC 4.99.1.3). Catalysed by sirohydrochlorin cobaltochelatase: Bache_2221, Bache_2225.
Cobalt-sirohydrochlorin <=> Cobalt-factor III. Cobalt-sirohydrochlorin + S-Adenosyl-L-methionine <=> Cobalt-factor III + S-Adenosyl-L-homocysteine (R05808, EC 2.1.1.151). Catalysed by precorrin-2/cobalt-factor-2 C20-methyltransferase: precorrin-2 C20-methyltransferase (Bache_2204).
Cobalt-precorrin 5B <=> Cobalt-precorrin 6. Cobalt-precorrin 5B + S-Adenosyl-L-methionine <=> Cobalt-precorrin 6 + S-Adenosyl-L-homocysteine (R07773, EC 2.1.1.195). Catalysed by cobalt-precorrin-5B (C1)-methyltransferase: Bache_2213.
Cobalt-dihydro-precorrin 6 <=> Cobalt-precorrin 7. Cobalt-dihydro-precorrin 6 + S-Adenosyl-L-methionine <=> Cobalt-precorrin 7 + S-Adenosyl-L-homocysteine + CO2 (R07774, EC 2.1.1.196). Catalysed by precorrin-6B C5,15-methyltransferase / cobalt-precorrin-6B C5,C15-methyltransferase: Bache_2215.
Cobalt-precorrin 7 <=> Cobalt-precorrin 8. Cobalt-precorrin 7 + S-Adenosyl-L-methionine <=> Cobalt-precorrin 8 + S-Adenosyl-L-homocysteine (R07775, EC 2.1.1.289). Catalysed by precorrin-6B C5,15-methyltransferase / cobalt-precorrin-6B C5,C15-methyltransferase: Bache_2215.
Cobyrinate <=> Cob(II)yrinate a,c diamide. Cobyrinate + 2 L-Glutamine + 2 ATP + 2 H2O <=> Cob(II)yrinate a,c diamide + 2 L-Glutamate + 2 ADP + 2 Orthophosphate (R05815, EC 6.3.5.11). Catalysed by cobyrinic acid a,c-diamide synthase: hydrogenobyrinic acid a (Bache_2233).
Precorrin 2 <=> Precorrin 3A. S-Adenosyl-L-methionine + Precorrin 2 <=> S-Adenosyl-L-homocysteine + Precorrin 3A + H+ (R03948, EC 2.1.1.130). Catalysed by precorrin-2/cobalt-factor-2 C20-methyltransferase: precorrin-2 C20-methyltransferase.
Precorrin 6Y <=> Precorrin 8X. 2 S-Adenosyl-L-methionine + Precorrin 6Y <=> 2 S-Adenosyl-L-homocysteine + Precorrin 8X + CO2 (R05149, EC 2.1.1.132). Catalysed by precorrin-6B C5,15-methyltransferase / cobalt-precorrin-6B C5,C15-methyltransferase: Bache_2215.
Hydrogenobyrinate <=> Hydrogenobyrinate a,c diamide. Hydrogenobyrinate + 2 L-Glutamine + 2 ATP + 2 H2O <=> Hydrogenobyrinate a,c diamide + 2 Orthophosphate + 2 L-Glutamate + 2 ADP (R05224, EC 6.3.5.9). Catalysed by cobyrinic acid a,c-diamide synthase: hydrogenobyrinic acid a.
Hydrogenobyrinate a,c diamide <=> Cob(II)yrinate a,c diamide. Hydrogenobyrinate a,c diamide + Cobalt ion + ATP + H2O <=> Cob(II)yrinate a,c diamide + Orthophosphate + ADP + H+ (R05227, EC 6.6.1.2). Catalysed by cobaltochelatase CobN: Bache_3229.
Hydroxypyruvate <=> D-Glycerate. D-Glycerate + NAD+ <=> Hydroxypyruvate + NADH + H+ (R01388, EC 1.1.1.29). Catalysed by glycerate dehydrogenase: Bache_2637.
L-Glutamate <=> L-Glutamyl-tRNA(Glu). tRNA(Glu) + L-Glutamate + ATP <=> L-Glutamyl-tRNA(Glu) + Diphosphate + AMP (R05578, EC 6.1.1.17). Catalysed by glutamyl-tRNA synthetase: Bache_1034.
Hydroxymethylbilane <=> Uroporphyrinogen III. Hydroxymethylbilane <=> Uroporphyrinogen III + H2O (R03165, EC 4.2.1.75). Catalysed by uroporphyrinogen-III synthase: Bache_0760, Bache_2772.
Coproporphyrinogen III <=> Protoporphyrinogen IX. Coproporphyrinogen III + 2 S-Adenosyl-L-methionine <=> Protoporphyrinogen IX + 2 CO2 + 2 L-Methionine + 2 5'-Deoxyadenosine (R06895, EC 1.3.98.3). Catalysed by oxygen-independent coproporphyrinogen III oxidase: Bache_2770.
Protoporphyrinogen IX <=> Protoporphyrin. Protoporphyrinogen IX + 3 Oxygen <=> Protoporphyrin + 3 Hydrogen peroxide (R03222, EC 1.3.3.4). Catalysed by protoporphyrinogen/coproporphyrinogen III oxidase: Bache_2771.
2-Phosphoglycolate <=> Glycolate. 2-Phosphoglycolate + H2O <=> Glycolate + Orthophosphate (R01334, EC 3.1.3.18). Catalysed by phosphoglycolate phosphatase: Bache_1331.
Uridine <=> alpha-D-Ribose 1-phosphate. Uridine + Orthophosphate <=> Uracil + alpha-D-Ribose 1-phosphate (R01876, EC 2.4.2.3). Catalysed by uridine phosphorylase: Bache_1651.
2-Methoxy-6-all-trans-polyprenyl-1,4-benzoquinol <=> 5-Methoxy-2-methyl-3-(all-trans-polyprenyl)benzene-1,4-diol. S-Adenosyl-L-methionine + 2-Methoxy-6-all-trans-polyprenyl-1,4-benzoquinol <=> S-Adenosyl-L-homocysteine + 5-Methoxy-2-methyl-3-(all-trans-polyprenyl)benzene-1,4-diol (R09737, EC 2.1.1.201). Catalysed by demethylmenaquinone methyltransferase / 2-methoxy-6-polyprenyl-1,4-benzoquinol methylase: Bache_1415.
D-Xylulose <=> D-Xylulose 5-phosphate. ATP + D-Xylulose <=> ADP + D-Xylulose 5-phosphate (R01639, EC 2.7.1.17). Catalysed by xylulokinase: Bache_2356.
N-Succinyl-2-L-amino-6-oxoheptanedioate <=> N-Succinyl-LL-2,6-diaminoheptanedioate. N-Succinyl-LL-2,6-diaminoheptanedioate + 2-Oxoglutarate <=> N-Succinyl-2-L-amino-6-oxoheptanedioate + L-Glutamate (R04475, EC 2.6.1.17). Catalysed by acetylornithine/N-succinyldiaminopimelate aminotransferase: Bache_0283.
(GlcA)2 (GlcNAc)2 (S)2 <=> (GlcA)2 (GlcNAc)1 (S)2. G13038 + H2O <=> G13039 + N-Acetyl-D-glucosamine (R07816, EC 3.2.1.50). Catalysed by alpha-N-acetylglucosaminidase: Bache_0373.
Phenylacetic acid <=> Phenylacetyl-CoA. ATP + Phenylacetic acid + CoA <=> AMP + Diphosphate + Phenylacetyl-CoA (R02539, EC 6.2.1.30). Catalysed by phenylacetate-CoA ligase: Bache_2134.
Coproporphyrinogen III <=> Coproporphyrin III. Coproporphyrinogen III + 3 Oxygen <=> Coproporphyrin III + 3 Hydrogen peroxide (R04178, EC 1.3.3.15). Catalysed by protoporphyrinogen/coproporphyrinogen III oxidase: Bache_2771.
L-Leucine <=> 4-Methyl-2-oxopentanoate. L-Leucine + 2-Oxoglutarate <=> 4-Methyl-2-oxopentanoate + L-Glutamate (R01090, EC 2.6.1.42). Catalysed by branched-chain amino acid aminotransferase: Bache_0133.
Oxaloacetate <=> L-Aspartate. L-Aspartate + 2-Oxoglutarate <=> Oxaloacetate + L-Glutamate (R00355, EC 2.6.1.1). Catalysed by aspartate aminotransferase: Bache_0214, Bache_2087.
Anthraniloyl-CoA <=> 2-Methylquinolin-4-ol. Anthraniloyl-CoA + 2 Malonyl-CoA <=> 2-Methylquinolin-4-ol + 3 CO2 + 3 CoA (R12049, EC 2.3.1.-). Catalysed by acyl carrier protein: Bache_0553, Bache_0920.
Indoleglycerol phosphate <=> Indole. Indoleglycerol phosphate <=> Indole + D-Glyceraldehyde 3-phosphate (R02340, EC 4.2.1.20). Catalysed by tryptophan synthase alpha chain: Bache_2058; tryptophan synthase beta chain: Bache_2064; tryptophan synthase beta chain: Bache_1768.
L-2-Amino-6-oxoheptanedioate <=> meso-2,6-Diaminoheptanedioate. meso-2,6-Diaminoheptanedioate + NADP+ + H2O <=> L-2-Amino-6-oxoheptanedioate + Ammonia + NADPH + H+ (R02755, EC 1.4.1.16). Catalysed by diaminopimelate dehydrogenase: Bache_3222.
Acetate <=> Acetyl-CoA. ATP + Acetate + CoA <=> AMP + Diphosphate + Acetyl-CoA (R00235, EC 6.2.1.1). Catalysed by acetyl-CoA synthetase: Bache_0299.
5,10-Methylenetetrahydrofolate <=> 5-Methyltetrahydrofolate. 5-Methyltetrahydrofolate + NAD+ <=> 5,10-Methylenetetrahydrofolate + NADH + H+ (R07168, EC 1.5.1.54). Catalysed by methylenetetrahydrofolate reductase (NADH): Bache_1154.
4-Phospho-D-erythronate <=> 2-Oxo-3-hydroxy-4-phosphobutanoate. 4-Phospho-D-erythronate + NAD+ <=> 2-Oxo-3-hydroxy-4-phosphobutanoate + NADH + H+ (R04210, EC 1.1.1.290). Catalysed by erythronate-4-phosphate dehydrogenase: Bache_0551.
2-Oxo-3-hydroxy-4-phosphobutanoate <=> O-Phospho-4-hydroxy-L-threonine. O-Phospho-4-hydroxy-L-threonine + 2-Oxoglutarate <=> 2-Oxo-3-hydroxy-4-phosphobutanoate + L-Glutamate (R05085, EC 2.6.1.52). Catalysed by phosphoserine aminotransferase: Bache_2616.
3-Amino-2-oxopropyl phosphate <=> Pyridoxine phosphate. 3-Amino-2-oxopropyl phosphate + 1-Deoxy-D-xylulose 5-phosphate <=> Pyridoxine phosphate + Orthophosphate + 2 H2O (R05838, EC 2.6.99.2). Catalysed by pyridoxine 5-phosphate synthase: Bache_0090.
Thiamin monophosphate <=> Thiamine. Thiamin monophosphate + H2O <=> Thiamine + Orthophosphate (R02135, EC 3.1.3.1, 3.1.3.100). Catalysed by alkaline phosphatase: Bache_0060, Bache_0352; ribosome biogenesis GTPase / thiamine phosphate phosphatase: Bache_1197.
Thiamine <=> Thiamin diphosphate. ATP + Thiamine <=> AMP + Thiamin diphosphate (R00619, EC 2.7.6.2). Catalysed by thiamine pyrophosphokinase: Bache_1170.
ADP-glucose <=> Amylose. ADP-glucose + Amylose <=> ADP + Amylose (R02421, EC 2.4.1.21). Catalysed by starch synthase: Bache_1457.
Amylose <=> Starch (R02110, EC 2.4.1.18). Catalysed by 1,4-alpha-glucan branching enzyme: Bache_2373.
(Gal)1 (GlcNAc)2 (S)1 <=> (Gal)1 (GlcNAc)1 (S)1. G13074 + H2O <=> G01391 + N-Acetyl-D-glucosamine (R07809, EC 3.2.1.52). Catalysed by hexosaminidase: Bache_0057, Bache_0092, Bache_0470, Bache_1358, Bache_2193, Bache_2793, Bache_2794.
(Gal)1 (GlcNAc)2 (S)2 <=> (Gal)1 (GlcNAc)1 (S)1. G13073 + H2O <=> G01391 + N-Acetyl-D-glucosamine 6-sulfate (R07810, EC 3.2.1.52). Catalysed by hexosaminidase: Bache_0057, Bache_0092, Bache_0470, Bache_1358, Bache_2193, Bache_2793, Bache_2794.
7,8-Dihydroneopterin 3'-triphosphate <=> 6-Pyruvoyltetrahydropterin. 7,8-Dihydroneopterin 3'-triphosphate <=> 6-Pyruvoyltetrahydropterin + Triphosphate (R04286, EC 4.2.3.12). Catalysed by 6-pyruvoyltetrahydropterin/6-carboxytetrahydropterin synthase: Bache_1577.
N-Acetyl-D-mannosamine 6-phosphate <=> N-Acetylneuraminate 9-phosphate. N-Acetylneuraminate 9-phosphate + Orthophosphate <=> N-Acetyl-D-mannosamine 6-phosphate + Phosphoenolpyruvate + H2O (R04435, EC 2.5.1.56, 2.5.1.57). Catalysed by sialic acid synthase: Bache_2153.
UDP-N-acetyl-alpha-D-glucosamine <=> UDP-N-acetyl-3-(1-carboxyvinyl)-D-glucosamine. Phosphoenolpyruvate + UDP-N-acetyl-alpha-D-glucosamine <=> UDP-N-acetyl-3-(1-carboxyvinyl)-D-glucosamine + Orthophosphate (R00660, EC 2.5.1.7). Catalysed by UDP-N-acetylglucosamine 1-carboxyvinyltransferase: Bache_3216.
UDP-N-acetyl-3-(1-carboxyvinyl)-D-glucosamine <=> UDP-N-acetylmuramate. UDP-N-acetylmuramate + NAD+ <=> UDP-N-acetyl-3-(1-carboxyvinyl)-D-glucosamine + NADH + H+ (R03191, EC 1.3.1.98). Catalysed by UDP-N-acetylmuramate dehydrogenase: Bache_1884.
UDP-N-acetyl-3-(1-carboxyvinyl)-D-glucosamine <=> UDP-N-acetylmuramate. UDP-N-acetylmuramate + NADP+ <=> UDP-N-acetyl-3-(1-carboxyvinyl)-D-glucosamine + NADPH + H+ (R03192, EC 1.3.1.98). Catalysed by UDP-N-acetylmuramate dehydrogenase: Bache_1884.
Ammonia <=> L-Glutamine. ATP + L-Glutamate + Ammonia <=> ADP + Orthophosphate + L-Glutamine (R00253, EC 6.3.1.2). Catalysed by glutamine synthetase: Bache_0570, Bache_1514, Bache_2070.
(2R)-3-Sulfolactate <=> 3-Sulfopyruvate. (2R)-3-Sulfolactate + NAD+ <=> 3-Sulfopyruvate + NADH + H+ (R07136, EC 1.1.1.37). Catalysed by malate dehydrogenase: Bache_0106, Bache_0270.
N-Acetylornithine <=> L-Ornithine. N-Acetylornithine + H2O <=> Acetate + L-Ornithine (R00669, EC 3.5.1.16). Catalysed by acetylornithine deacetylase: Bache_0455.
L-Arginine <=> L-Ornithine + Urea. L-Arginine + H2O <=> L-Ornithine + Urea (R00551, EC 3.5.3.1). Catalysed by arginase: Bache_0893.
L-Tyrosine <=> 3-(4-Hydroxyphenyl)pyruvate. L-Tyrosine + 2-Oxoglutarate <=> 3-(4-Hydroxyphenyl)pyruvate + L-Glutamate (R00734, EC 2.6.1.1, 2.6.1.9). Catalysed by aspartate aminotransferase: Bache_0214, Bache_2087; histidinol-phosphate aminotransferase: Bache_2986.
O-Phospho-L-homoserine <=> L-Threonine. O-Phospho-L-homoserine + H2O <=> L-Threonine + Orthophosphate (R01466, EC 4.2.3.1). Catalysed by threonine synthase: Bache_1166.
(GalNAc)2 (GlcA)1 (S)1 <=> DWA-2. G13043 + H2O <=> DWA-2 + N-Acetylgalactosamine (R07824, EC 3.2.1.35). Catalysed by hyaluronoglucosaminidase: Bache_1389, Bache_2906.
D-Galacturonate <=> D-Tagaturonate (R01983, EC 5.3.1.12). Catalysed by glucuronate isomerase: Bache_2336.
L-Serine <=> Pyruvate. L-Serine <=> Pyruvate + Ammonia (R00220, EC 4.3.1.17). Catalysed by L-serine dehydratase: Bache_1776.
8-Amino-7-(carboxyamino)nonanoate <=> Dethiobiotin. 8-Amino-7-(carboxyamino)nonanoate + ATP <=> Dethiobiotin + ADP + Orthophosphate (R12934, EC 6.3.3.3). Catalysed by dethiobiotin synthetase: Bache_2090.
1D-myo-Inositol 3-phosphate <=> myo-Inositol. 1D-myo-Inositol 3-phosphate + H2O <=> myo-Inositol + Orthophosphate (R01187, EC 3.1.3.25). Catalysed by myo-inositol-1(or 4)-monophosphatase: Bache_0941.
L-Arginine <=> Agmatine. L-Arginine <=> Agmatine + CO2 (R00566, EC 4.1.1.19). Catalysed by arginine decarboxylase: Bache_0530.
Sulfate <=> Adenylyl sulfate. ATP + Sulfate <=> Diphosphate + Adenylyl sulfate (R00529, EC 2.7.7.4). Catalysed by sulfate adenylyltransferase subunit 1: Bache_2851; sulfate adenylyltransferase subunit 2: Bache_2852.
Adenylyl sulfate <=> 3'-Phosphoadenylyl sulfate. ATP + Adenylyl sulfate <=> ADP + 3'-Phosphoadenylyl sulfate (R00509, EC 2.7.1.25). Catalysed by adenylylsulfate kinase: Bache_2853.
1-Acyl-sn-glycerol 3-phosphate <=> Phosphatidate. Phosphatidate + CoA <=> 1-Acyl-sn-glycerol 3-phosphate + Acyl-CoA (R02241, EC 2.3.1.51). Catalysed by 1-acyl-sn-glycerol-3-phosphate acyltransferase: Bache_2932.
(S)-1-Pyrroline-5-carboxylate <=> L-Proline. L-Proline + NAD+ <=> (S)-1-Pyrroline-5-carboxylate + NADH + H+ (R01248, EC 1.5.1.2). Catalysed by pyrroline-5-carboxylate reductase: Bache_0296.
N-Acetylmuramic acid alpha-1-phosphate <=> UDP-N-acetylmuramate. N-Acetylmuramic acid alpha-1-phosphate + UTP <=> UDP-N-acetylmuramate + Diphosphate (R11025, EC 2.7.7.99). Catalysed by N-acetyl-alpha-D-muramate 1-phosphate uridylyltransferase: Bache_2231.
alpha-D-Glucose 6-phosphate <=> D-Glucose 1-phosphate. D-Glucose 1-phosphate <=> alpha-D-Glucose 6-phosphate (R00959, EC 5.4.2.2). Catalysed by phosphoglucomutase: Bache_1995.
L-Arogenate <=> L-Phenylalanine. L-Arogenate <=> L-Phenylalanine + H2O + CO2 (R00691, EC 4.2.1.51). Catalysed by prephenate dehydratase: Bache_0073.
D-Mannose 6-phosphate <=> 3-Deoxy-D-glycero-D-galacto-non-2-ulopyranosonate 9-phosphate. Phosphoenolpyruvate + D-Mannose 6-phosphate + H2O <=> 3-Deoxy-D-glycero-D-galacto-non-2-ulopyranosonate 9-phosphate + Orthophosphate (R11439, EC 2.5.1.132). Catalysed by sialic acid synthase: Bache_2153.
UDP-glucuronate <=> UDP-D-xylose. UDP-glucuronate <=> UDP-D-xylose + CO2 (R01384, EC 4.1.1.35). Catalysed by UDP-glucuronate decarboxylase: Bache_2511.
Hexadecanoic acid <=> Palmitoyl-CoA. ATP + Hexadecanoic acid + CoA <=> AMP + Palmitoyl-CoA + Diphosphate (R01280, EC 6.2.1.3). Catalysed by long-chain-fatty-acid---CoA ligase: Bache_0016, Bache_0451, Bache_2173, Bache_2729.
Ubiquinone + NADH + H+ => Ubiquinol + NAD+. Ubiquinone + NADH + H+ + 4 H+ <=> Ubiquinol + NAD+ + 4 H+ (R11945, EC 7.1.1.2). Catalysed by NADH-quinone oxidoreductase subunit A: Bache_1300; NADH-quinone oxidoreductase subunit H: Bache_1297; NADH-quinone oxidoreductase subunit I: Bache_1296; NADH-quinone oxidoreductase subunit J: Bache_1295; NADH-quinone oxidoreductase subunit K: Bache_1294; NADH-quinone oxidoreductase subunit L: Bache_1293; NADH-quinone oxidoreductase subunit M: Bache_1292; NADH-quinone oxidoreductase subunit N: Bache_1291; NADH-quinone oxidoreductase subunit C/D: NADH dehydrogenase subunit D (Bache_1298).
D-Ribose 5-phosphate <=> 5-Phospho-alpha-D-ribose 1-diphosphate. ATP + D-Ribose 5-phosphate <=> AMP + 5-Phospho-alpha-D-ribose 1-diphosphate (R01049, EC 2.7.6.1). Catalysed by ribose-phosphate pyrophosphokinase: Bache_2439.
2-Oxoadipate <=> Glutaryl-CoA. 2-Oxoadipate + CoA + NAD+ <=> Glutaryl-CoA + CO2 + NADH + H+ (R01933, EC 1.2.1.-). Catalysed by dihydrolipoyl dehydrogenase: Bache_0734.
Malonyl-[acyl-carrier protein] + Hexadecanoyl-[acp] <=> 3-Oxostearoyl-[acp]. Hexadecanoyl-[acp] + Malonyl-[acyl-carrier protein] <=> 3-Oxostearoyl-[acp] + Acyl-carrier protein + CO2 (R07762, EC 2.3.1.179). Catalysed by 3-oxoacyl-[acyl-carrier-protein] synthase II: Bache_0554.
3-Oxostearoyl-[acp] <=> (3R)-3-Hydroxyoctadecanoyl-[acyl-carrier protein]. 3-Oxostearoyl-[acp] + NADPH + H+ <=> (3R)-3-Hydroxyoctadecanoyl-[acyl-carrier protein] + NADP+ (R07763, EC 1.1.1.100). Catalysed by 3-oxoacyl-[acyl-carrier protein] reductase: Bache_1116, Bache_2967.
(2E)-Octadecenoyl-[acp] <=> Octadecanoyl-[acyl-carrier protein]. (2E)-Octadecenoyl-[acp] + NADH + H+ <=> Octadecanoyl-[acyl-carrier protein] + NAD+ (R07765, EC 1.3.1.9). Catalysed by enoyl-[acyl-carrier protein] reductase I: Bache_1332; enoyl-[acyl-carrier protein] reductase II: Bache_1991.
Propanoyl-CoA <=> Propanoyl phosphate. Propanoyl-CoA + Orthophosphate <=> Propanoyl phosphate + CoA (R00921, EC 2.3.1.8). Catalysed by phosphate acetyltransferase: Bache_0354.
L-Glutamate <=> L-Glutamine. L-Glutamine + H2O <=> L-Glutamate + Ammonia (R00256, EC 6.3.5.5). Catalysed by carbamoyl-phosphate synthase large subunit: Bache_0155, Bache_2102; carbamoyl-phosphate synthase small subunit: Bache_2101.
2-Oxoglutaramate <=> 2-Oxoglutarate. 2-Oxoglutaramate + H2O <=> 2-Oxoglutarate + Ammonia (R00269, EC 3.5.1.3). Catalysed by omega-amidase: Bache_2895.
L-Glutamate <=> D-Glutamate (R00260, EC 5.1.1.3). Catalysed by glutamate racemase: Bache_0326.
2-Oxoglutarate <=> L-Glutamate. 2 L-Glutamate + NADP+ <=> L-Glutamine + 2-Oxoglutarate + NADPH + H+ (R00114, EC 1.4.1.13). Catalysed by glutamate synthase (NADPH) large chain: Bache_2098; glutamate synthase (NADPH) small chain: Bache_1461, Bache_2097.
